Bradyrhizobium_japonicum_USDA_110_SEED_model (yw595/SEED): Arginine Biosynthesis
Organism: Bradyrhizobium diazoefficiens USDA 110
9 reactions and 11 genes.

- 2-Oxoglutarate + N-Acetylornithine <-> L-Glutamate + 2-Acetamido-5-oxopentanoate in the cytosol. N2-Acetyl-L-ornithine:2-oxoglutarate aminotransferase (EC 2.6.1.11), encoded by (peg.1098) or (peg.2855) or (peg.4582).
- Acetyl-CoA + L-Glutamate -> CoA + H+ + N-Acetyl-L-glutamate in the cytosol. Acetyl-CoA:L-glutamate N-acetyltransferase (EC 2.3.1.1), encoded by peg.206.
- L-Glutamate + N-Acetylornithine <-> Ornithine + N-Acetyl-L-glutamate in the cytosol. N2-Acetyl-L-ornithine:L-glutamate N-acetyltransferase (EC 2.3.1.35), encoded by peg.206.
- Ornithine + Carbamoylphosphate -> Phosphate + 2 H+ + Citrulline in the cytosol. Carbamoyl-phosphate:L-ornithine carbamoyltransferase (EC 2.1.3.3), encoded by peg.1099.
- ATP + L-Aspartate + Citrulline <-> PPi + AMP + L-Argininosuccinate in the cytosol. L-Citrulline:L-aspartate ligase (AMP-forming) (EC 6.3.4.5), encoded by peg.522.
- L-Argininosuccinate <-> L-Arginine + Fumarate in the cytosol. N-(L-Argininosuccinate) arginie-lyase (EC 4.3.2.1), encoded by peg.1381.
- H2O + N-Acetylornithine <-> Acetate + Ornithine in the cytosol. N2-Acetyl-L-ornithine amidohydrolase (EC 3.5.1.16), encoded by (peg.4156) or (peg.5449).
- ATP + H+ + N-Acetyl-L-glutamate <-> ADP + n-acetylglutamyl-phosphate in the cytosol. ATP:N-acetyl-L-glutamate 5-phosphotransferase (EC 2.7.2.8), encoded by peg.8101.
- NADPH + n-acetylglutamyl-phosphate -> NADP + Phosphate + 2-Acetamido-5-oxopentanoate in the cytosol. N-Acetyl-L-glutamate-5-semialdehyde:NADP+ 5-oxidoreductase (EC 1.2.1.38), encoded by peg.4358.

Genes: peg.1381, peg.1098, peg.2855, peg.4582, peg.206, peg.4358, peg.522, peg.1099, peg.4156, peg.5449, peg.8101